One subsystem of Path2Models BMID000000142346, a genome-scale metabolic model of Alteromonas macleodii ATCC 27126: 23 reactions and 22 genes.
The model assigns no subsystems; reactions are grouped by the KEGG pathway of their KEGG reaction, so a group may be only a fragment of its pathway. Arrows are two-way because the pipeline did not curate directions.

1. ATP:L-aspartate 4-phosphotransferase, EC 2.7.2.4
   ATP + L-aspartate(1-) <=> 4-phosphonato-L-aspartic acid(2-) + ADP  (intracellular)
   Genes: MASE_03150 or MASE_14545
   KEGG R00480

2. L-Aspartate-4-semialdehyde:NADP+ oxidoreductase (phosphorylating), EC 1.2.1.11
   H(+) + 4-phosphonato-L-aspartic acid(2-) + NADPH <=> L-aspartate 4-semialdehyde + NADP(+) + phosphate  (intracellular)
   Genes: MASE_06140 or MASE_11685
   KEGG R02291

3. L-Homoserine:NAD+ oxidoreductase, EC 1.1.1.3
   H(+) + NADH(2-) + L-aspartate 4-semialdehyde <=> L-homoserine zwitterion + NAD(+)  (intracellular)
   Genes: MASE_14545
   KEGG R01773

4. L-homoserine:NADP+ oxidoreductase, EC 1.1.1.3
   H(+) + L-aspartate 4-semialdehyde + NADPH <=> L-homoserine zwitterion + NADP(+)  (intracellular)
   Genes: MASE_14545
   KEGG R01775

5. Acetyl-CoA:L-homoserine O-acetyltransferase, EC 2.3.1.31
   CoA + O-acetyl-L-homoserine zwitterion <=> acetyl-CoA(4-) + L-homoserine zwitterion  (intracellular)
   Genes: MASE_06590
   KEGG R01776

6. acetyl-CoA:L-serine O-acetyltransferase, EC 2.3.1.30
   CoA + O-acetyl-L-serine zwitterion <=> acetyl-CoA(4-) + L-serine  (intracellular)
   Genes: MASE_00730 or MASE_07460 or MASE_12910
   KEGG R00586

7. L-Serine hydro-lyase, EC 4.3.1.17
   2-aminoacrylic acid + H2O <=> L-serine  (intracellular)
   Genes: MASE_09500
   KEGG R00590

8. Succinyl-CoA:L-homoserine O-succinyltransferase, EC 2.3.1.46
   CoA + O-succinyl-L-homoserinate(1-) <=> L-homoserine zwitterion + succinyl-CoA(5-)  (intracellular)
   Genes: MASE_04985
   KEGG R01777

9. Methylthioadenosine methylthioribohydrolase, EC 3.2.2.16, 3.2.2.9
   adenine + 5-S-methyl-5-thio-alpha-D-ribofuranose <=> 5'-S-methyl-5'-thioadenosine + H2O  (intracellular)
   Genes: MASE_11205 or MASE_14850 or MASE_18335
   KEGG R01401

10. L-cystathionine L-homocysteine-lyase (deaminating; pyruvate-forming), EC 4.4.1.8
   H2O + L-cystathionine dizwitterion <=> homocysteine zwitterion + NH4(+) + pyruvate  (intracellular)
   Genes: MASE_15035
   KEGG R01286

11. 5-Methyltetrahydrofolate:L-homocysteine S-methyltransferase, EC 2.1.1.13, 2.1.1.14
   L-methionine zwitterion + (6S)-5,6,7,8-tetrahydrofolate <=> homocysteine zwitterion + 5-methyltetrahydrofolate(2-)  (intracellular)
   Genes: MASE_04995 or MASE_10875
   KEGG R00946

12. 5-Methyltetrahydropteroyltri-L-glutamate:L-homocysteine S-methyltransferase, EC 2.1.1.14
   homocysteine zwitterion + 5-methyltetrahydropteroyltri-L-glutamate(4-) <=> tetrahydropteroyltri-L-glutamate(4-) + L-methionine zwitterion  (intracellular)
   Genes: MASE_10875 or MASE_04995
   KEGG R04405

13. ATP:L-methionine S-adenosyltransferase, EC 2.5.1.6
   H2O + ATP + L-methionine zwitterion <=> diphosphate(3-) + S-adenosyl-L-methionine + phosphate  (intracellular)
   Genes: MASE_03565
   KEGG R00177

14. S-Adenosyl-L-methionine:L-homocysteine S-methyltransferase, EC 2.1.1.-, 2.1.1.10
   H(+) + S-adenosyl-L-homocysteine + L-methionine zwitterion <=> homocysteine zwitterion + S-adenosyl-L-methionine  (intracellular)
   Genes: MASE_04995 or MASE_10875
   KEGG R00650

15. S-Adenosyl-L-homocysteine hydrolase, EC 3.3.1.1
   S-adenosyl-L-homocysteine + H2O <=> homocysteine zwitterion + adenosine  (intracellular)
   Genes: MASE_15440
   KEGG R00192

16. O-acetyl-L-homoserine:hydrogen sulfide S-(3-amino-3-carboxypropyl)transferase, EC 2.5.1.49, 4.2.99.10, 4.2.99.8
   O-acetyl-L-homoserine zwitterion + hydrogen sulfide <=> homocysteine zwitterion + acetate  (intracellular)
   Genes: MASE_10475
   KEGG R01287

17. O3-acetyl-L-serine:hydrogen-sulfide 2-amino-2-carboxyethyltransferase, EC 2.5.1.47, 2.5.1.49, 2.5.1.65, 4.2.99.8
   acetate + L-cysteine zwitterion <=> O-acetyl-L-serine zwitterion + hydrogen sulfide  (intracellular)
   Genes: MASE_05395 or MASE_10335
   KEGG R00897

18. L-Cysteine hydrogen-sulfide-lyase (deaminating; pyruvate-forming), EC 4.1.99.1, 4.4.1.1, 4.4.1.8
   H2O + L-cysteine zwitterion <=> H(+) + NH4(+) + pyruvate + hydrogen sulfide  (intracellular)
   Genes: MASE_15035
   KEGG R00782

19. L-Cystine L-Cysteine-lyase (deaminating), EC 4.4.1.1, 4.4.1.8
   H2O + L-cystine zwitterion <=> NH4(+) + pyruvate + 3-disulfanyl-L-alanine zwitterion  (intracellular)
   Genes: MASE_15035
   KEGG R02408

20. 3-Mercaptopyruvate:cyanide sulfurtransferase, EC 2.8.1.2
   pyruvate + trioxidosulfanidosulfate(1-) <=> 3-mercaptopyruvate + HSO(3)(-)  (intracellular)
   Genes: MASE_09910
   KEGG R03105

21. O-acetyl-L-homoserine acetate-lyase (L-homocysteine forming), EC 2.5.1.49
   H(+) + thioredoxin + trioxidosulfanidosulfate(1-) + O-acetyl-L-homoserine zwitterion <=> homocysteine zwitterion + thioredoxin disulfide + acetate + HSO(3)(-)  (intracellular)
   Genes: MASE_10475
   KEGG R02026

22. Trimethylaminoacetate:L-homosysteine S-methyltransferase, EC 2.1.1.5
   homocysteine zwitterion + betaine <=> N,N-dimethylglycine zwitterion + L-methionine zwitterion  (intracellular)
   Genes: MASE_04995 or MASE_10875
   KEGG R02821

23. S-Adenosyl-L-homocysteine homocysteinylribohydrolase, EC 3.2.2.9
   adenine + S-(5-deoxy-D-ribos-5-yl)-L-homocysteine zwitterion <=> S-adenosyl-L-homocysteine + H2O  (intracellular)
   Genes: MASE_11205 or MASE_14850 or MASE_18335
   KEGG R00194

Genes: MASE_03150, MASE_14545, MASE_06140, MASE_11685, MASE_11205, MASE_14850, MASE_18335, MASE_04995, MASE_10875, MASE_15035, MASE_03565, MASE_15440, MASE_05395, MASE_10335, MASE_00730, MASE_07460, MASE_12910, MASE_09500, MASE_09910, MASE_06590, MASE_04985, MASE_10475

Subsystem: Cysteine and methionine metabolism